Lysine metabolism in an organism or community that the file does not name
Subsystem of GCF_001423465 (apachecolab/GEM-Generation-Pipeline), a genome-scale metabolic model of an organism or community that the file does not name. It holds 15 reactions and 14 genes.
The model file names no subsystems; reactions are grouped by the subsystem or pathway that their identifiers have in BiGG, VMH, KEGG or MetaCyc, so a group may be only a fragment of its pathway.

reaction | equation | compartment | EC | gene rule | PMID
D Amino acid dehydrogenase | FAD + H2O + D-Lysine -> 6-Amino-2-oxohexanoate + FADH2 + Ammonium | cytosol | - | WP_056844784.1 | -
PPD2CSPp spontaneous cyclization reaction | 6-Amino-2-oxohexanoate -> Delta1-Piperideine-2-carboxylate + H2O | cytosol | - | none (spontaneous) | -
L PipecolateNADP 2 oxidoreductase | Delta1-Piperideine-2-carboxylate + H+ + NADPH -> L-pipecolic acid; piperidine-2-carboxylic acid + NADP+ | cytosol | 1.5.1.1, 1.5.1.21, 1.5.1.25 | WP_056842797.1 | -
L Pipecolateoxygen 1 6 oxidoreductase | L-pipecolic acid; piperidine-2-carboxylic acid + O2 -> Hydrogen peroxide + H+ + 2,3,4,5-Tetrahydropyridine-2-carboxylate | cytosol | 1.5.3.7 | WP_056844775.1 | -
AAPSAS | H2O + H+ + 2,3,4,5-Tetrahydropyridine-2-carboxylate <-> L 2 Aminoadipate 6 semialdehyde | cytosol | 1.2.1.31, 1.4.1.18 | none (spontaneous) | -
L-aminoadipate-semialdehyde dehydrogenase (NADH) | L 2 Aminoadipate 6 semialdehyde + H2O + NAD+ -> L 2 Aminoadipate + 2 H+ + NADH | cytosol | 1.2.1.31 | WP_049860339.1 | -
2 aminoadipate transaminase | 2 Oxoadipate + L-Glutamate <-> L 2 Aminoadipate + 2-Oxoglutarate | cytosol | 2.6.1.39 | WP_056843680.1 | -
5-aminopentanoate:2-oxoglutarate aminotransferase | 5-Aminopentanoate + 2-Oxoglutarate <-> L-Glutamate + 5-Oxopentanoate | cytosol | 2.6.1.48 | WP_043191825.1 or WP_056844545.1 | -
Glutarate-semialdehyde:NAD+ oxidoreductase | H2O + NAD+ + 5-Oxopentanoate <-> Glutarate + 2 H+ + NADH | cytosol | 1.2.1.20 | WP_056844575.1 | -
Glutaryl-CoA synthetase | ATP + CoA + Glutarate -> ADP + Glutaryl-CoA mitochondria + Phosphate | cytosol | 6.2.1.6 | WP_049859859.1 | -
Glutaryl CoAdihydrolipoamide S succinyltransferase | S-Glutaryldihydrolipoamide + CoA <-> Dihydrolipoamide + Glutaryl-CoA mitochondria | cytosol | 2.3.1.61 | WP_049859855.1 | -
Glutaryl-CoA dehydrogenase (citosol) | FAD + Glutaryl-CoA mitochondria + H+ -> Crotonoyl-CoA + CO2 + FADH2 | cytosol | 1.3.8.6, 1.3.99.7 | WP_056844907.1 | -
Lysine oxygenase | L-Lysine + O2 -> 5-Aminopentanamide + CO2 + H2O + H+ | cytosol | 1.13.12.2 | WP_056845300.1 | -
5 aminopentanamide amidohydrolase | 5-Aminopentanamide + H2O + H+ -> 5-Aminopentanoate + Ammonium | cytosol | - | WP_049862432.1 | -
2 Oxoadipatelipoamde 2 oxidoreductase decarboxylating and acceptor succinylating | 2 Oxoadipate + H+ + Lipoamide -> S-Glutaryldihydrolipoamide + CO2 | cytosol | 1.2.4.2 | WP_056842219.1 | -

Genes: WP_056842797.1, WP_049860339.1, WP_056843680.1, WP_049862432.1, WP_043191825.1, WP_056844545.1, WP_056844784.1, WP_049859859.1, WP_049859855.1, WP_056844907.1, WP_056844775.1, WP_056845300.1, WP_056842219.1, WP_056844575.1